2702.269 (emmamglass/Gardnerella_Pangenome): Fructose and mannose metabolism
Organism: Gardnerella vaginalis
7 reactions and 7 genes.
The model file names no subsystems; reactions are grouped by the subsystem or pathway that their identifiers have in BiGG, VMH, KEGG or MetaCyc, so a group may be only a fragment of its pathway.
Gene identifiers with a prefix, such as gvg:HMPREF0421_20695, appear to be sequence matches in KEGG and can belong to other species.

1. L-Fuconate hydro-lyase (rxn02617_c), EC 4.2.1.68
   L-Fuconate → 2-Dehydro-3-deoxy-L-fuconate + H2O  (cytosol)
   Genes: gvg:HMPREF0421_20695

2. D-Fructose 1-phosphate D-glyceraldehyde-3-phosphate-lyase (rxn38459_c), EC 4.1.2.13
   D-fructose-1-phosphate ⇌ D-Glyceraldehyde + Glycerone-phosphate  (cytosol)
   Genes: gvg:HMPREF0421_20056

3. L-Fuculose-1-Phosphate Lactaldehyde-Lyase (rxn31851_c), EC 4.1.2.17
   L-Fuculose1-phosphate ⇌ L-Lactaldehyde + Glycerone-phosphate  (cytosol)
   Genes: rpne:NCTC8284_00979

4. L-fucose:NAD+ 1-oxidoreductase (rxn14044_c), EC 1.1.1.122
   L-Fucose + NAD ⇌ L-Fucono-1,5-lactone + NADH + H+  (cytosol)
   Genes: gvg:HMPREF0421_20694

5. ATP:D-fructose 6-phosphotransferase (rxn32658_c), EC 2.7.1.1, 2.7.1.4
   ATP + D-Fructose ⇌ ADP + H+ + 6-O-phosphonato-beta-D-fructofuranose  (cytosol)
   Genes: gvh:HMPREF9231_0350

6. D-Mannose 6-phosphate 1,6-phosphomutase (rxn32754_c), EC 5.4.2.8
   D-Mannose1-phosphate ⇌ D-mannose-6-phosphate  (cytosol)
   Genes: hea:HL652_03140

7. Mannose-1-Phosphate Guanylyltransferase (rxn33633_c), EC 2.7.7.13
   GTP + D-Mannose1-phosphate → GDP-mannose + PPi  (cytosol)
   Genes: ful:C4N20_04100